One subsystem of Path2Models BMID000000141430, a genome-scale metabolic model of Natronomonas pharaonis (strain ATCC 35678 / DSM 2160): 5 reactions and 5 genes.
The model assigns no subsystems; reactions are grouped by the KEGG pathway of their KEGG reaction, so a group may be only a fragment of its pathway. Arrows are two-way because the pipeline did not curate directions.

reaction | equation | compartment | EC | gene rule | PMID
6-phospho-D-gluconate:NADP+ 2-oxidoreductase (decarboxylating) | CO(2) + D-ribulose 5-phosphate(2-) + NADPH <=> 6-phosphonatooxy-D-gluconate + NADP(+) | intracellular | 1.1.1.-, 1.1.1.44 | gnd [NP0286A] or MetaCyc_GJX0_144_MONOMER | -
Isocitrate:NADP+ oxidoreductase (decarboxylating) | CO(2) + 2-oxoglutarate + NADPH <=> NADP(+) + isocitrate(3-) | intracellular | 1.1.1.42 | icd [NP2430A] | -
(5-Glutamyl)-peptide:amino-acid 5-glutamyltransferase | H2O + R-S-Glutathione <=> H(+) + R-S-Cysteinylglycine + L-glutamate | intracellular | 2.3.2.2 | ggt [NP1844A] | -
glutathione gamma-glutamylaminopeptidase | H2O + glutathione <=> L-cysteinylglycine + L-glutamate | intracellular | 2.3.2.2, 3.4.11.4, 3.4.19.13 | ggt [NP1844A] | -
glutathione:L-amino-acid 5-glutamyltransferase | H(+) + an L-amino acid + glutathione <=> 5-L-glutamyl amino acid + L-cysteinylglycine | intracellular | 2.3.2.2 | ggt [NP1844A] or MetaCyc_GJX0_940_MONOMER | -

Genes: gnd, MetaCyc_GJX0_144_MONOMER, ggt, icd, MetaCyc_GJX0_940_MONOMER

Subsystem: Glutathione metabolism